One subsystem of B_longum_subsp_longum (behzadk/ParaGEM), a genome-scale metabolic model of an organism or community that the file does not name: 15 reactions and 11 genes.
The model file names no subsystems; reactions are grouped by the subsystem or pathway that their identifiers have in BiGG, VMH, KEGG or MetaCyc, so a group may be only a fragment of its pathway.

1. Acetolactate synthase, EC 2.2.1.6
   H+ + 2 Pyruvate → (S)-2-Acetolactate + CO2  (cytosol)
   Genes: DSM20219_01150 and DSM20219_01151

2. Ketol-acid reductoisomerase (2,3-dihydroxy-3-methylbutanoate), EC 1.1.1.86
   (R)-2,3-Dihydroxy-3-methylbutanoate + NADP+ ⇌ (S)-2-Acetolactate + H+ + NADPH  (cytosol)
   Genes: DSM20219_00617 or DSM20219_00618

3. Dihydroxy-acid dehydratase (2,3-dihydroxy-3-methylbutanoate), EC 4.2.1.9
   (R)-2,3-Dihydroxy-3-methylbutanoate → 3-Methyl-2-oxobutanoate + H2O  (cytosol)
   Genes: DSM20219_00357

4. 2-isopropylmalate synthase, EC 2.3.3.13
   3-Methyl-2-oxobutanoate + Acetyl-CoA + H2O → 3-Carboxy-3-hydroxy-4-methylpentanoate + CoA + H+  (cytosol)
   Genes: DSM20219_00659

5. 2-isopropylmalate hydratase, EC 4.2.1.33
   2-Isopropylmaleate + H2O ⇌ 3-Carboxy-3-hydroxy-4-methylpentanoate  (cytosol)
   Genes: DSM20219_00156 and DSM20219_00157

6. Valine transaminase, EC 2.6.1.6
   2-Oxoglutarate + L-Valine ⇌ 3-Methyl-2-oxobutanoate + L-Glutamate  (cytosol)
   Genes: DSM20219_01479

7. Isoleucine transaminase, EC 2.6.1.42
   2-Oxoglutarate + L-Isoleucine ⇌ (S)-3-Methyl-2-oxopentanoate + L-Glutamate  (cytosol)
   Genes: DSM20219_01479

8. Leucine transaminase, EC 2.6.1.67
   2-Oxoglutarate + L-Leucine ⇌ 4-Methyl-2-oxopentanoate + L-Glutamate  (cytosol)
   Genes: DSM20219_01479

9. 3-isopropylmalate dehydrogenase, EC 1.1.1.85
   3-Carboxy-2-hydroxy-4-methylpentanoate + NAD+ → 3-Carboxy-4-methyl-2-oxopentanoate + H+ + NADH  (cytosol)
   Genes: DSM20219_00825

10. 2-Oxo-4-methyl-3-carboxypentanoate decarboxylation, EC 1.1.1.85
   3-Carboxy-4-methyl-2-oxopentanoate + H+ → 4-Methyl-2-oxopentanoate + CO2  (cytosol)
   Genes: none (spontaneous)

11. 3-isopropylmalate dehydratase, EC 4.2.1.33
   3-Carboxy-2-hydroxy-4-methylpentanoate ⇌ 2-Isopropylmaleate + H2O  (cytosol)
   Genes: DSM20219_00156 and DSM20219_00157

12. L-threonine deaminase, EC 4.3.1.19
   L-Threonine → 2-Oxobutanoate + Ammonium  (cytosol)
   Genes: DSM20219_01878

13. 2-aceto-2-hydroxybutanoate synthase, EC 2.2.1.6
   2-Oxobutanoate + H+ + Pyruvate → (S)-2-Aceto-2-hydroxybutanoate + CO2  (cytosol)

14. Ketol-acid reductoisomerase (2-Acetolactate), EC 1.1.1.86
   (S)-2-Aceto-2-hydroxybutanoate + H+ + NADPH ⇌ (R)-2,3-Dihydroxy-3-methylpentanoate + NADP+  (cytosol)
   Genes: DSM20219_00617 or DSM20219_00618

15. Dihydroxy-acid dehydratase (2,3-dihydroxy-3-methylpentanoate), EC 4.2.1.9
   (R)-2,3-Dihydroxy-3-methylpentanoate → (S)-3-Methyl-2-oxopentanoate + H2O  (cytosol)
   Genes: DSM20219_00357

Genes: DSM20219_01150, DSM20219_01151, DSM20219_00357, DSM20219_01479, DSM20219_00825, DSM20219_00156, DSM20219_00157, DSM20219_00659, DSM20219_00617, DSM20219_00618, DSM20219_01878

Subsystem: Valine, leucine, and isoleucine metabolism